Pyruvate metabolism in Campylobacter jejuni subsp jejuni 110 21
Subsystem of AGORA2 Campylobacter jejuni subsp jejuni 110 21, a genome-scale metabolic model of Campylobacter jejuni subsp jejuni 110 21, version 2.01. It holds 14 reactions and 18 genes.

- Aminoacetaldehyde + H2O + NAD+ ⇌ Glycine + 2 H+ + NADH in the cytosol. aldehyde dehydrogenase (aminoacetaldehyde, nad[c]) (EC 1.2.1.3), encoded by WP_002823713.1. MetaNetX MNXR27865.
- Acetyl-CoA + Carboxybiotin-carboxyl-carrier protein → Holocarboxylase (biotin covalent bound to Lys residue of apoC) + Malonyl-CoA in the cytosol. Acetyl-CoA:carbon-dioxide ligase (ADP-forming) (EC 6.4.1.2), encoded by CJE3_RS00700 and CJE3_RS02770. MetaNetX MNXR48676.
- Acetate + ATP ⇌ Acetyl phosphate + ADP in the cytosol. acetate kinase (EC 2.7.2.1), encoded by CJE3_RS02515 or WP_002916262.1. MetaNetX MNXR390.
- Acetyl-CoA + phosphate ⇌ Acetyl phosphate + CoA in the cytosol. phosphotransacetylase (EC 2.3.1.8), encoded by WP_002867635.1 or CJE3_RS02510. MetaNetX MNXR4502.
- (R)-Acetoin ⇌ (S)-Acetoin in the cytosol. (R)-Acetoin racemase, encoded by WP_002858571.1 or CJE3_RS06895.
- D-Glyceraldehyde + H+ + NADH ⇌ Glycerol + NAD+ in the cytosol. alcohol dehydrogenase (glycerol) (EC 1.1.1.1), encoded by WP_002858305.1 or CJE3_RS05950. MetaNetX MNXR68334.
- H2O + (S)-lactaldehyde + NAD+ → 2 H+ + L-lactate + NADH in the cytosol. Lactaldehyde Dehydrogenase (EC 1.2.1.22), encoded by CJE3_RS06680. Rhea 14280; KEGG R01446; MetaNetX MNXR101018.
- 2 Ferricytochrome c + L-lactate → 2 Ferrocytochrome C + 2 H+ + Pyruvate in the cytosol. L-Lactate dehydrogenase, irreversible, encoded by WP_002916444.1 or CJE3_RS01035.
- 2-Oxobutanoate + H+ + Pyruvate → (S)-2-Aceto-2-hydroxybutanoate + CO2 in the cytosol. 2-aceto-2-hydroxybutanoate synthase (EC 2.2.1.6), encoded by WP_002852093.1. MetaNetX MNXR76182.
- D-lactate + NAD+ ⇌ H+ + NADH + Pyruvate in the cytosol. D-Lactate Dehydrogenase (EC 1.1.1.28), no gene assigned. Rhea 16372; KEGG R00704; MetaNetX MNXR101037.
- Acetyl-CoA + CO2 + Reduced ferredoxin ⇌ CoA + Oxidized ferredoxin + H+ + Pyruvate in the cytosol. Pyruvate-flavodoxin oxidoreductase (EC 1.2.7.-) (EC 1.2.7.1), encoded by CJE3_RS04975 or WP_002851382.1. MetaNetX MNXR84837.
- L-lactate + Ubiquinone-8 → Pyruvate + Ubiquinol-8 in the cytosol. L-Lactate dehydrogenase (ubiquinone) (EC 1.1.2.3), encoded by CJE3_RS01035 or WP_002916444.1. MetaNetX MNXR55668.
- L-lactate + Menaquinone 8 → Menaquinol 8 + Pyruvate in the cytosol. L-Lactate dehydrogenase (menaquinone) (EC 1.1.2.3), encoded by WP_002916444.1 or CJE3_RS01035. MetaNetX MNXR69304.
- L-malate + NADP+ → CO2 + NADPH + Pyruvate in the cytosol. Malic Enzyme (NADP) (EC 1.1.1.40), encoded by CJE3_RS03130. Rhea 18256; KEGG R00216; MetaNetX MNXR101443.

Genes: WP_002823713.1, CJE3_RS00700, CJE3_RS02770, WP_002852093.1, CJE3_RS02515, WP_002916262.1, WP_002858571.1, CJE3_RS06895, WP_002858305.1, CJE3_RS05950, CJE3_RS06680, WP_002916444.1, CJE3_RS01035, CJE3_RS03130, CJE3_RS04975, WP_002851382.1, WP_002867635.1, CJE3_RS02510